AGORA2 Escherichia coli P0299917 4: Glycerophospholipid metabolism (part 1 of 2)
Organism: Escherichia coli P0299917 4
190 reactions and 28 genes.

1. 14-methyl-hexa-decanoyl-ACP[acyl-carrier-protein] transferase (AIHPDCOATA), EC 2.3.1.180
   14-methyl-hexa-decanoyl-ACP + Coenzyme A <=> acyl carrier protein + fa12coa,Anteiso-C17:0 CoA Anteisoheptadecanoyl-CoA  (cytosol)
   Genes: ECP02999174_RS06595

2. 2-methylbutanoyl-CoA[acyl-carrier-protein] transferase (2MBCOATA), EC 2.3.1.180
   2-methylbutanoyl-CoA(4-) + acyl carrier protein <=> 2-methylbutanoyl-ACP,2-methylbutyryl-ACP + Coenzyme A  (cytosol)
   Genes: ECP02999174_RS06595

3. 12-methyl-tetra-decanoyl-ACP[acyl-carrier-protein] transferase (AIPDCOATA), EC 2.3.1.180
   12-methyl-tetra-decanoyl-ACP + Coenzyme A <=> acyl carrier protein + fa4coa,Anteiso-C15:0 CoA Anteisopentadecanoyl-CoA  (cytosol)
   Genes: ECP02999174_RS06595

4. 2-methylpropionyl-CoA[acyl-carrier-protein] transferase (IBCOATA), EC 2.3.1.180
   acyl carrier protein + isobutyryl-CoA(4-) <=> 2-methylpropionyl-ACP,isobutyryl-ACP + Coenzyme A  (cytosol)
   Genes: ECP02999174_RS06595

5. 14-methyl-pentadecanoyl-ACP[acyl-carrier-protein] transferase (IHDCOATA), EC 2.3.1.180
   14-methyl-pentadecanoyl-ACP + Coenzyme A <=> acyl carrier protein + fa6coa,Iso-C16:0 CoA Isohexadecanoyl-CoA  (cytosol)
   Genes: ECP02999174_RS06595

6. 15-methyl-hexa-decanoyl-ACP[acyl-carrier-protein] transferase (IHPDCOATA), EC 2.3.1.180
   15-methyl-hexa-decanoyl-ACP + Coenzyme A <=> acyl carrier protein + fa11coa, Iso-C17:0 CoA Isoheptadecanoyl-CoA  (cytosol)
   Genes: ECP02999174_RS06595

7. 13-methyl-tetra-decanoyl-ACP[acyl-carrier-protein] transferase (IPDCOATA), EC 2.3.1.180
   13-methyl-tetra-decanoyl-ACP + Coenzyme A <=> acyl carrier protein + fa3coa,Iso-C15:0 CoA Isopentadecanoyl-CoA  (cytosol)
   Genes: ECP02999174_RS06595

8. 12-methyl-tridecanoyl-ACP[acyl-carrier-protein] transferase (ITDCOATA), EC 2.3.1.180
   12-methyl-tridecanoyl-ACP + Coenzyme A <=> acyl carrier protein + fa1coa,Iso-C14:0 CoA Isotetradecanoyl-CoA  (cytosol)
   Genes: ECP02999174_RS06595

9. 3-methylbutanoyl-CoA[acyl-carrier-protein] transferase (IVCOATA), EC 2.3.1.180
   acyl carrier protein + Isovaleryl-CoA <=> 3-methylbutanoyl-ACP,isovaleryl-ACP + Coenzyme A  (cytosol)
   Genes: ECP02999174_RS06595

10. hexadecanoyl-ACP[acyl-carrier-protein] transferase (PMTCOATA), EC 2.3.1.180
   Coenzyme A + Palmitoyl-ACP (n-C16:0ACP) <=> acyl carrier protein + Palmitoyl-CoA (n-C16:0CoA)  (cytosol)
   Genes: ECP02999174_RS06595

11. stearyl-ACP[acyl-carrier-protein] transferase (STCOATA), EC 2.3.1.180
   Coenzyme A + Octadecanoyl-ACP (n-C18:0ACP) <=> acyl carrier protein + Stearoyl-CoA (n-C18:0CoA)  (cytosol)
   Genes: ECP02999174_RS06595

12. tetradecanoyl-ACP[acyl-carrier-protein] transferase (TDCOATA), EC 2.3.1.180
   Coenzyme A + Myristoyl-ACP (n-C14:0ACP) <=> acyl carrier protein + Tetradecanoyl-CoA (n-C14:0CoA)  (cytosol)
   Genes: ECP02999174_RS06595

13. myristoyl-1-acylglycerol-3-phosphate O-acyltransferase (ACOAAGPAT140), EC 2.3.1.51
   1-tetradecanoyl-sn-glycerol 3-phosphate + Tetradecanoyl-CoA (n-C14:0CoA) => Coenzyme A + 1,2-ditetradecanoyl-sn-glycerol 3-phosphate  (cytosol)
   Genes: ECP02999174_RS17450

14. CDP-diacylglycerol synthetase (n-C14:0) (DASYN140), EC 2.7.7.41
   CTP + proton + 1,2-ditetradecanoyl-sn-glycerol 3-phosphate => CDP-1,2-ditetradecanoylglycerol + Diphosphate  (cytosol)
   Genes: ECP02999174_RS08065 or ECP02999174_RS00865

15. CDP-Diacylglycerol pyrophostatase (n-C14:0) (CDAPPA140), EC 3.6.1.26
   CDP-1,2-ditetradecanoylglycerol + Water => CMP + 2 proton + 1,2-ditetradecanoyl-sn-glycerol 3-phosphate  (cytosol)
   Genes: ECP02999174_RS22445

16. Phosphatidylglycerol synthase (n-C14:0) (PGSA140), EC 2.7.8.5
   CDP-1,2-ditetradecanoylglycerol + Glycerol 3-phosphate => CMP + proton + Phosphatidylglycerophosphate (ditetradecanoyl, n-C14:0)  (cytosol)
   Genes: ECP02999174_RS08060 or ECP02999174_RS11000

17. phosphatidylglycerol phosphate phosphatase (n-C14:0) (PGPP140), EC 3.1.3.27
   Water + Phosphatidylglycerophosphate (ditetradecanoyl, n-C14:0) => Phosphatidylglycerol (ditetradecanoyl, n-C14:0) + hydrogenphosphate  (cytosol)
   Genes: ECP02999174_RS02405 or ECP02999174_RS07465

18. myristoyl-cardiolipin synthase (CLPNS140), EC 2.7.8.-
   2 Phosphatidylglycerol (ditetradecanoyl, n-C14:0) <=> cardiolipin (tetratetradecanoyl, n-C14:0) + Glycerol  (cytosol)
   Genes: ECP02999174_RS07300 or ECP02999174_RS04350

19. palmitoyl-cardiolipin synthase (CLPNS160), EC 2.7.8.-
   2 Phosphatidylglycerol (dihexadecanoyl, n-C16:0) <=> cardiolipin (tetrahexadecanoyl, n-C16:0) + Glycerol  (cytosol)
   Genes: ECP02999174_RS04350 or ECP02999174_RS07300

20. stearoyl-cardiolipin synthase (CLPNS180), EC 2.7.8.-
   2 Phosphatidylglycerol (dioctadecanoyl, n-C18:0) <=> cardiolipin (tetraoctadecanoyl, n-C18:0) + Glycerol  (cytosol)
   Genes: ECP02999174_RS07300 or ECP02999174_RS04350

21. anteisopentadecanoyl-cardiolipin synthase (CLPNSAI15), EC 2.7.8.-
   2 Phosphatidylglycerol (12-methyl-tetradecanoyl, anteiso-C15) <=> cardiolipin (12-methyl-tetradecanoyl, anteiso-C15) + Glycerol  (cytosol)
   Genes: ECP02999174_RS07300 or ECP02999174_RS04350

22. anteisoheptadecanoyl-cardiolipin synthase (CLPNSAI17), EC 2.7.8.-
   2 Phosphatidylglycerol (14-methyl-hexadecanoyl, anteiso-C17) <=> cardiolipin (14-methyl-hexadecanoyl, anteiso-C17) + Glycerol  (cytosol)
   Genes: ECP02999174_RS07300 or ECP02999174_RS04350

23. isotetradecanoyl-cardiolipin synthase (CLPNSI14), EC 2.7.8.-
   2 Phosphatidylglycerol (12-methyltridecanoyl, iso-C14) <=> cardiolipin (12-methyl-tridecanoyl, iso-C14) + Glycerol  (cytosol)
   Genes: ECP02999174_RS07300 or ECP02999174_RS04350

24. isopentadecanoyl-cardiolipin synthase (CLPNSI15), EC 2.7.8.-
   2 Phosphatidylglycerol (13-methyltetradecanoyl, iso-C15) <=> cardiolipin (13-methyl-tetradecanoyl, iso-C15) + Glycerol  (cytosol)
   Genes: ECP02999174_RS04350 or ECP02999174_RS07300

25. isohexadecanoyl-cardiolipin synthase (CLPNSI16), EC 2.7.8.-
   2 Phosphatidylglycerol (14-methylpentadecanoyl, iso-C16) <=> cardiolipin (14-methyl-pentadecanoyl, iso-C16) + Glycerol  (cytosol)
   Genes: ECP02999174_RS07300 or ECP02999174_RS04350

26. isoheptadecanoyl-cardiolipin synthase (CLPNSI17), EC 2.7.8.-
   2 Phosphatidylglycerol (15-methyl-hexadecanoyl, iso-C17) <=> cardiolipin (15-methyl-hexadecanoyl, iso-C17) + Glycerol  (cytosol)
   Genes: ECP02999174_RS04350 or ECP02999174_RS07300

27. Glycerol dehydrogenase (GLYCDx), EC 1.1.1.6
   Glycerol + Nicotinamide adenine dinucleotide => glycerone + proton + Nicotinamide adenine dinucleotide - reduced  (cytosol)
   Genes: ECP02999174_RS22625 or ECP02999174_RS03225

28. Glycerol Kinase (GLYK), EC 2.7.1.30
   ATP + Glycerol => ADP + Glycerol 3-phosphate + proton  (cytosol)
   Genes: ECP02999174_RS22485

29. glycerol-3-phosphate acyltransferase (C12:0) (G3PAT120), EC 2.3.1.15
   Dodecanoyl-ACP (n-C12:0ACP) + Glycerol 3-phosphate => 1-acyl-sn-glycerol 3-phosphate(2-) + acyl carrier protein  (cytosol)
   Genes: ECP02999174_RS23140 or (ECP02999174_RS17690 and ECP02999174_RS06585)

30. 1-tetradecanoyl-sn-glycerol 3-phosphate O-acyltransferase (n-C12:0) (AGPAT120), EC 2.3.1.51
   1-acyl-sn-glycerol 3-phosphate(2-) + Dodecanoyl-ACP (n-C12:0ACP) => acyl carrier protein + 1,2-didodecanoyl-sn-glycerol 3-phosphate  (cytosol)
   Genes: ECP02999174_RS17450

31. CDP-diacylglycerol synthetase (n-C12:0) (DASYN120), EC 2.7.7.41
   CTP + proton + 1,2-didodecanoyl-sn-glycerol 3-phosphate => CDP-1,2-didodecanoylglycerol + Diphosphate  (cytosol)
   Genes: ECP02999174_RS08065 or ECP02999174_RS00865

32. CDP-Diacylglycerol pyrophostatase (n-C12:0) (CDAPPA120), EC 3.6.1.26
   CDP-1,2-didodecanoylglycerol + Water => CMP + 2 proton + 1,2-didodecanoyl-sn-glycerol 3-phosphate  (cytosol)
   Genes: ECP02999174_RS22445

33. Phosphatidylglycerol synthase (n-C12:0) (PGSA120), EC 2.7.8.5
   CDP-1,2-didodecanoylglycerol + Glycerol 3-phosphate => CMP + proton + Phosphatidylglycerophosphate (didodecanoyl, n-C12:0)  (cytosol)
   Genes: ECP02999174_RS11000 or ECP02999174_RS08060

34. phosphatidylglycerol phosphate phosphatase (n-C14:0) (PGPP120), EC 3.1.3.27
   Water + Phosphatidylglycerophosphate (didodecanoyl, n-C12:0) => Phosphatidylglycerol (didodecanoyl, n-C12:0) + hydrogenphosphate  (cytosol)
   Genes: ECP02999174_RS02405 or ECP02999174_RS07465

35. Phosphatidylserine syntase (n-C12:0) (PSSA120), EC 2.7.8.8
   CDP-1,2-didodecanoylglycerol + L-serine => CMP + proton + phosphatidylserine (didodecanoyl, n-C12:0)  (cytosol)
   Genes: ECP02999174_RS14865

36. Phosphatidylserine decarboxylase (n-C12:0) (PSD120), EC 4.1.1.65
   proton + phosphatidylserine (didodecanoyl, n-C12:0) => Carbon dioxide + phosphatidylethanolamine (didodecanoyl, n-C12:0)  (cytosol)
   Genes: ECP02999174_RS23745

37. Lysophospholipase L1 (2-acylglycerophosphotidate, n-C12:0) (LPLIPAL1A120), EC 3.1.1.5
   1-acyl-sn-glycerol 3-phosphate(2-) + Water => laurate + Glycerol 3-phosphate + proton  (cytosol)
   Genes: ECP02999174_RS21955

38. glycerol-3-phosphate acyltransferase (C14:0) (G3PAT140), EC 2.3.1.15
   Glycerol 3-phosphate + Myristoyl-ACP (n-C14:0ACP) => 1-tetradecanoyl-sn-glycerol 3-phosphate + acyl carrier protein  (cytosol)
   Genes: ECP02999174_RS23140 or (ECP02999174_RS17690 and ECP02999174_RS06585)

39. 1-tetradecanoyl-sn-glycerol 3-phosphate O-acyltransferase (n-C14:0) (AGPAT140), EC 2.3.1.51
   1-tetradecanoyl-sn-glycerol 3-phosphate + Myristoyl-ACP (n-C14:0ACP) => acyl carrier protein + 1,2-ditetradecanoyl-sn-glycerol 3-phosphate  (cytosol)
   Genes: ECP02999174_RS17450

40. Lysophospholipase L1 (2-acylglycerophosphotidate, n-C14:0) (LPLIPAL1A140), EC 3.1.1.5
   1-tetradecanoyl-sn-glycerol 3-phosphate + Water => Glycerol 3-phosphate + proton + tetradecanoate (n-C14:0)  (cytosol)
   Genes: ECP02999174_RS21955

41. glycerol-3-phosphate acyltransferase (C14:1) (G3PAT141), EC 2.3.1.15
   Glycerol 3-phosphate + cis-tetradec-7-enoyl-[acyl-carrier protein] (n-C14:1) => 1-tetradec-7-enoyl-sn-glycerol 3-phosphate + acyl carrier protein  (cytosol)
   Genes: ECP02999174_RS23140 or (ECP02999174_RS06585 and ECP02999174_RS17690)

42. 1-tetradec-7-enoyl-sn-glycerol 3-phosphate O-acyltransferase (n-C14:1) (AGPAT141), EC 2.3.1.51
   1-tetradec-7-enoyl-sn-glycerol 3-phosphate + cis-tetradec-7-enoyl-[acyl-carrier protein] (n-C14:1) => acyl carrier protein + 1,2-ditetradec-7-enoyl-sn-glycerol 3-phosphate  (cytosol)
   Genes: ECP02999174_RS17450

43. CDP-diacylglycerol synthetase (n-C14:1) (DASYN141), EC 2.7.7.41
   CTP + proton + 1,2-ditetradec-7-enoyl-sn-glycerol 3-phosphate => CDP-1,2-ditetradec-7-enoylglycerol + Diphosphate  (cytosol)
   Genes: ECP02999174_RS08065 or ECP02999174_RS00865

44. CDP-Diacylglycerol pyrophostatase (n-C14:1) (CDAPPA141), EC 3.6.1.26
   CDP-1,2-ditetradec-7-enoylglycerol + Water => CMP + 2 proton + 1,2-ditetradec-7-enoyl-sn-glycerol 3-phosphate  (cytosol)
   Genes: ECP02999174_RS22445

45. Phosphatidylglycerol synthase (n-C14:1) (PGSA141), EC 2.7.8.5
   CDP-1,2-ditetradec-7-enoylglycerol + Glycerol 3-phosphate => CMP + proton + Phosphatidylglycerophosphate (ditetradec-7-enoyl, n-C14:1)  (cytosol)
   Genes: ECP02999174_RS08060 or ECP02999174_RS11000

46. phosphatidylglycerol phosphate phosphatase (n-C14:1) (PGPP141), EC 3.1.3.27
   Water + Phosphatidylglycerophosphate (ditetradec-7-enoyl, n-C14:1) => Phosphatidylglycerol (ditetradec-7-enoyl, n-C14:1) + hydrogenphosphate  (cytosol)
   Genes: ECP02999174_RS02405 or ECP02999174_RS07465

47. Phosphatidylserine syntase (n-C14:1) (PSSA141), EC 2.7.8.8
   CDP-1,2-ditetradec-7-enoylglycerol + L-serine => CMP + proton + phosphatidylserine (ditetradec-7-enoyl, n-C14:1)  (cytosol)
   Genes: ECP02999174_RS14865

48. Phosphatidylserine decarboxylase (n-C14:1) (PSD141), EC 4.1.1.65
   proton + phosphatidylserine (ditetradec-7-enoyl, n-C14:1) => Carbon dioxide + phosphatidylethanolamine (ditetradec-7-enoyl, n-C14:1)  (cytosol)
   Genes: ECP02999174_RS23745

49. Lysophospholipase L1 (2-acylglycerophosphotidate, n-C14:1) (LPLIPAL1A141), EC 3.1.1.5
   1-tetradec-7-enoyl-sn-glycerol 3-phosphate + Water => Glycerol 3-phosphate + proton + tetradecenoate (n-C14:1)  (cytosol)
   Genes: ECP02999174_RS21955

50. glycerol-3-phosphate acyltransferase (C16:0) (G3PAT160), EC 2.3.1.15
   Glycerol 3-phosphate + Palmitoyl-ACP (n-C16:0ACP) => 1-hexadecanoyl-sn-glycerol 3-phosphate + acyl carrier protein  (cytosol)
   Genes: ECP02999174_RS23140 or (ECP02999174_RS17690 and ECP02999174_RS06585)

51. palmitoyl-1-acylglycerol-3-phosphate O-acyltransferase (ACOAAGPAT160), EC 2.3.1.51
   1-hexadecanoyl-sn-glycerol 3-phosphate + Palmitoyl-CoA (n-C16:0CoA) => Coenzyme A + 1,2-dihexadecanoyl-sn-glycerol 3-phosphate  (cytosol)
   Genes: ECP02999174_RS17450

52. CDP-diacylglycerol synthetase (n-C16:0) (DASYN160), EC 2.7.7.41
   CTP + proton + 1,2-dihexadecanoyl-sn-glycerol 3-phosphate => CDP-1,2-dihexadecanoylglycerol + Diphosphate  (cytosol)
   Genes: ECP02999174_RS08065 or ECP02999174_RS00865

53. CDP-Diacylglycerol pyrophostatase (n-C16:0) (CDAPPA160), EC 3.6.1.26
   CDP-1,2-dihexadecanoylglycerol + Water => CMP + 2 proton + 1,2-dihexadecanoyl-sn-glycerol 3-phosphate  (cytosol)
   Genes: ECP02999174_RS22445

54. Phosphatidylglycerol synthase (n-C16:0) (PGSA160), EC 2.7.8.5
   CDP-1,2-dihexadecanoylglycerol + Glycerol 3-phosphate => CMP + proton + Phosphatidylglycerophosphate (dihexadecanoyl, n-C16:0)  (cytosol)
   Genes: ECP02999174_RS08060 or ECP02999174_RS11000

55. phosphatidylglycerol phosphate phosphatase (n-C16:0) (PGPP160), EC 3.1.3.27
   Water + Phosphatidylglycerophosphate (dihexadecanoyl, n-C16:0) => Phosphatidylglycerol (dihexadecanoyl, n-C16:0) + hydrogenphosphate  (cytosol)
   Genes: ECP02999174_RS02405 or ECP02999174_RS07465

56. Phosphatidylserine syntase (n-C16:0) (PSSA160), EC 2.7.8.8
   CDP-1,2-dihexadecanoylglycerol + L-serine => CMP + proton + phosphatidylserine (dihexadecanoyl, n-C16:0)  (cytosol)
   Genes: ECP02999174_RS14865

57. Phosphatidylserine decarboxylase (n-C16:0) (PSD160), EC 4.1.1.65
   proton + phosphatidylserine (dihexadecanoyl, n-C16:0) => Carbon dioxide + phosphatidylethanolamine (dihexadecanoyl, n-C16:0)  (cytosol)
   Genes: ECP02999174_RS23745

58. 1-hexadecanoyl-sn-glycerol 3-phosphate O-acyltransferase (n-C16:0) (AGPAT160), EC 2.3.1.51
   1-hexadecanoyl-sn-glycerol 3-phosphate + Palmitoyl-ACP (n-C16:0ACP) => acyl carrier protein + 1,2-dihexadecanoyl-sn-glycerol 3-phosphate  (cytosol)
   Genes: ECP02999174_RS17450

59. Lysophospholipase L1 (2-acylglycerophosphotidate, n-C16:0) (LPLIPAL1A160), EC 3.1.1.5
   1-hexadecanoyl-sn-glycerol 3-phosphate + Water => Glycerol 3-phosphate + proton + Hexadecanoate (n-C16:0)  (cytosol)
   Genes: ECP02999174_RS21955

60. glycerol-3-phosphate acyltransferase (C16:1) (G3PAT161), EC 2.3.1.15
   Glycerol 3-phosphate + cis-hexadec-9-enoyl-[acyl-carrier protein] (n-C16:1) => 1-hexadec-9-enoyl-sn-glycerol 3-phosphate + acyl carrier protein  (cytosol)
   Genes: ECP02999174_RS23140 or (ECP02999174_RS06585 and ECP02999174_RS17690)

61. 1-hexadec-7-enoyl-sn-glycerol 3-phosphate O-acyltransferase (n-C16:1) (AGPAT161), EC 2.3.1.51
   1-hexadec-9-enoyl-sn-glycerol 3-phosphate + cis-hexadec-9-enoyl-[acyl-carrier protein] (n-C16:1) => acyl carrier protein + 1,2-dihexadec-9-enoyl-sn-glycerol 3-phosphate  (cytosol)
   Genes: ECP02999174_RS17450

62. CDP-diacylglycerol synthetase (n-C16:1) (DASYN161), EC 2.7.7.41
   CTP + proton + 1,2-dihexadec-9-enoyl-sn-glycerol 3-phosphate => CDP-1,2-dihexadec-9-enoylglycerol + Diphosphate  (cytosol)
   Genes: ECP02999174_RS08065 or ECP02999174_RS00865

63. CDP-Diacylglycerol pyrophostatase (n-C16:1) (CDAPPA161), EC 3.6.1.26
   CDP-1,2-dihexadec-9-enoylglycerol + Water => CMP + 2 proton + 1,2-dihexadec-9-enoyl-sn-glycerol 3-phosphate  (cytosol)
   Genes: ECP02999174_RS22445

64. Phosphatidylglycerol synthase (n-C16:1) (PGSA161), EC 2.7.8.5
   CDP-1,2-dihexadec-9-enoylglycerol + Glycerol 3-phosphate => CMP + proton + Phosphatidylglycerophosphate (dihexadec-9-enoyl, n-C16:1)  (cytosol)
   Genes: ECP02999174_RS11000 or ECP02999174_RS08060

65. phosphatidylglycerol phosphate phosphatase (n-C16:1) (PGPP161), EC 3.1.3.27
   Water + Phosphatidylglycerophosphate (dihexadec-9-enoyl, n-C16:1) => Phosphatidylglycerol (dihexadec-9-enoyl, n-C16:1) + hydrogenphosphate  (cytosol)
   Genes: ECP02999174_RS02405 or ECP02999174_RS07465

66. Phosphatidylserine syntase (n-C16:1) (PSSA161), EC 2.7.8.8
   CDP-1,2-dihexadec-9-enoylglycerol + L-serine => CMP + proton + phosphatidylserine (dihexadec-9-enoyl, n-C16:1)  (cytosol)
   Genes: ECP02999174_RS14865

67. Phosphatidylserine decarboxylase (n-C16:1) (PSD161), EC 4.1.1.65
   proton + phosphatidylserine (dihexadec-9-enoyl, n-C16:1) => Carbon dioxide + phosphatidylethanolamine (dihexadec-9enoyl, n-C16:1)  (cytosol)
   Genes: ECP02999174_RS23745

68. Lysophospholipase L1 (2-acylglycerophosphotidate, n-C16:1) (LPLIPAL1A161), EC 3.1.1.5
   1-hexadec-9-enoyl-sn-glycerol 3-phosphate + Water => Glycerol 3-phosphate + proton + Hexadecenoate (n-C16:1)  (cytosol)
   Genes: ECP02999174_RS21955

69. glycerol-3-phosphate acyltransferase (C18:0) (G3PAT180), EC 2.3.1.15
   Glycerol 3-phosphate + Octadecanoyl-ACP (n-C18:0ACP) => 1-octadecanoyl-sn-glycerol 3-phosphate + acyl carrier protein  (cytosol)
   Genes: ECP02999174_RS23140 or (ECP02999174_RS17690 and ECP02999174_RS06585)

70. stearoyl-1-acylglycerol-3-phosphate O-acyltransferase (ACOAAGPAT180), EC 2.3.1.51
   1-octadecanoyl-sn-glycerol 3-phosphate + Stearoyl-CoA (n-C18:0CoA) => Coenzyme A + 1,2-dioctadecanoyl-sn-glycerol 3-phosphate  (cytosol)
   Genes: ECP02999174_RS17450

71. CDP-diacylglycerol synthetase (n-C18:0) (DASYN180), EC 2.7.7.41
   CTP + proton + 1,2-dioctadecanoyl-sn-glycerol 3-phosphate => CDP-1,2-dioctadecanoylglycerol + Diphosphate  (cytosol)
   Genes: ECP02999174_RS00865 or ECP02999174_RS08065

72. CDP-Diacylglycerol pyrophostatase (n-C18:0) (CDAPPA180), EC 3.6.1.26
   CDP-1,2-dioctadecanoylglycerol + Water => CMP + 2 proton + 1,2-dioctadecanoyl-sn-glycerol 3-phosphate  (cytosol)
   Genes: ECP02999174_RS22445

73. Phosphatidylglycerol synthase (n-C18:0) (PGSA180), EC 2.7.8.5
   CDP-1,2-dioctadecanoylglycerol + Glycerol 3-phosphate => CMP + proton + Phosphatidylglycerophosphate (dioctadecanoyl, n-C18:0)  (cytosol)
   Genes: ECP02999174_RS08060 or ECP02999174_RS11000

74. phosphatidylglycerol phosphate phosphatase (n-C18:0) (PGPP180), EC 3.1.3.27
   Water + Phosphatidylglycerophosphate (dioctadecanoyl, n-C18:0) => Phosphatidylglycerol (dioctadecanoyl, n-C18:0) + hydrogenphosphate  (cytosol)
   Genes: ECP02999174_RS02405 or ECP02999174_RS07465

75. Phosphatidylserine syntase (n-C18:0) (PSSA180), EC 2.7.8.8
   CDP-1,2-dioctadecanoylglycerol + L-serine => CMP + proton + phosphatidylserine (dioctadecanoyl, n-C18:0)  (cytosol)
   Genes: ECP02999174_RS14865

76. Phosphatidylserine decarboxylase (n-C18:0) (PSD180), EC 4.1.1.65
   proton + phosphatidylserine (dioctadecanoyl, n-C18:0) => Carbon dioxide + phosphatidylethanolamine (dioctadecanoyl, n-C18:0)  (cytosol)
   Genes: ECP02999174_RS23745

77. 1-octadecanoyl-sn-glycerol 3-phosphate O-acyltransferase (n-C18:0) (AGPAT180), EC 2.3.1.51
   1-octadecanoyl-sn-glycerol 3-phosphate + Octadecanoyl-ACP (n-C18:0ACP) => acyl carrier protein + 1,2-dioctadecanoyl-sn-glycerol 3-phosphate  (cytosol)
   Genes: ECP02999174_RS17450

78. Lysophospholipase L1 (2-acylglycerophosphotidate, n-C18:0) (LPLIPAL1A180), EC 3.1.1.5
   1-octadecanoyl-sn-glycerol 3-phosphate + Water => Glycerol 3-phosphate + proton + octadecanoate (n-C18:0)  (cytosol)
   Genes: ECP02999174_RS21955

79. glycerol-3-phosphate acyltransferase (C18:1) (G3PAT181), EC 2.3.1.15
   Glycerol 3-phosphate + cis-octadec-11-enoyl-[acyl-carrier protein] (n-C18:1) => 1-octadec-11-enoyl-sn-glycerol 3-phosphate + acyl carrier protein  (cytosol)
   Genes: ECP02999174_RS23140 or (ECP02999174_RS06585 and ECP02999174_RS17690)

80. 1-octadec-7-enoyl-sn-glycerol 3-phosphate O-acyltransferase (n-C18:1) (AGPAT181), EC 2.3.1.51
   1-octadec-11-enoyl-sn-glycerol 3-phosphate + cis-octadec-11-enoyl-[acyl-carrier protein] (n-C18:1) => acyl carrier protein + 1,2-dioctadec-11-enoyl-sn-glycerol 3-phosphate  (cytosol)
   Genes: ECP02999174_RS17450

81. CDP-diacylglycerol synthetase (n-C18:1) (DASYN181), EC 2.7.7.41
   CTP + proton + 1,2-dioctadec-11-enoyl-sn-glycerol 3-phosphate => CDP-1,2-dioctadec-11-enoylglycerol + Diphosphate  (cytosol)
   Genes: ECP02999174_RS08065 or ECP02999174_RS00865

82. CDP-Diacylglycerol pyrophostatase (n-C18:1) (CDAPPA181), EC 3.6.1.26
   CDP-1,2-dioctadec-11-enoylglycerol + Water => CMP + 2 proton + 1,2-dioctadec-11-enoyl-sn-glycerol 3-phosphate  (cytosol)
   Genes: ECP02999174_RS22445

83. Phosphatidylglycerol synthase (n-C18:1) (PGSA181), EC 2.7.8.5
   CDP-1,2-dioctadec-11-enoylglycerol + Glycerol 3-phosphate => CMP + proton + Phosphatidylglycerophosphate (dioctadec-11-enoyl, n-C18:1)  (cytosol)
   Genes: ECP02999174_RS08060 or ECP02999174_RS11000

84. phosphatidylglycerol phosphate phosphatase (n-C18:1) (PGPP181), EC 3.1.3.27
   Water + Phosphatidylglycerophosphate (dioctadec-11-enoyl, n-C18:1) => Phosphatidylglycerol (dioctadec-11-enoyl, n-C18:1) + hydrogenphosphate  (cytosol)
   Genes: ECP02999174_RS02405 or ECP02999174_RS07465

85. Phosphatidylserine syntase (n-C18:1) (PSSA181), EC 2.7.8.8
   CDP-1,2-dioctadec-11-enoylglycerol + L-serine => CMP + proton + phosphatidylserine (dioctadec-11-enoyl, n-C18:1)  (cytosol)
   Genes: ECP02999174_RS14865

86. Phosphatidylserine decarboxylase (n-C18:1) (PSD181), EC 4.1.1.65
   proton + phosphatidylserine (dioctadec-11-enoyl, n-C18:1) => Carbon dioxide + phosphatidylethanolamine (dioctadec-11-enoyl, n-C18:1)  (cytosol)
   Genes: ECP02999174_RS23745

87. Lysophospholipase L1 (2-acylglycerophosphotidate, n-C18:1) (LPLIPAL1A181), EC 3.1.1.5
   1-octadec-11-enoyl-sn-glycerol 3-phosphate + Water => Glycerol 3-phosphate + proton + octadecenoate (n-C18:1)  (cytosol)
   Genes: ECP02999174_RS21955

88. anteisopentadecanoyl-glycerol-3-phosphate O-acyltransferase (G3PATAI15), EC 2.3.1.15
   fa4coa,Anteiso-C15:0 CoA Anteisopentadecanoyl-CoA + Glycerol 3-phosphate + proton => 1-anteisopentadecanoyl-sn-glycerol 3-phosphate (12-methyl-tetradecanoyl, anteiso-C15) + Coenzyme A  (cytosol)
   Genes: ECP02999174_RS23140 or (ECP02999174_RS06585 and ECP02999174_RS17690)

89. anteisopentadecanoyl-1-acylglycerol-3-phosphate O-acyltransferase (ACOAAGPATAI15), EC 2.3.1.51
   1-anteisopentadecanoyl-sn-glycerol 3-phosphate (12-methyl-tetradecanoyl, anteiso-C15) + fa4coa,Anteiso-C15:0 CoA Anteisopentadecanoyl-CoA => Coenzyme A + proton + 1,2-dianteisopentadecanoyl-sn-glycerol 3-phosphate (12-methyl-tetradecanoyl, anteiso-C15)  (cytosol)
   Genes: ECP02999174_RS17450

90. anteisopentadecanoyl-phosphatidate cytidylyltransferase (DASYNAI15), EC 2.7.7.41
   CTP + proton + 1,2-dianteisopentadecanoyl-sn-glycerol 3-phosphate (12-methyl-tetradecanoyl, anteiso-C15) => CDP-1,2-dianteisopentadecanoylglycerol (12-methyl-tetradecanoyl, anteiso-C15) + Diphosphate  (cytosol)
   Genes: ECP02999174_RS08065 or ECP02999174_RS00865

91. anteisopentadecanoyl-CDPdiacylglycerolsn-glycerol-3-phosphate 3-phosphatidyltransferase (PGSAAI15), EC 2.7.8.5
   CDP-1,2-dianteisopentadecanoylglycerol (12-methyl-tetradecanoyl, anteiso-C15) + Glycerol 3-phosphate => CMP + proton + Phosphatidylglycerophosphate (12-methyl-tetradecanoyl, anteiso-C15)  (cytosol)
   Genes: ECP02999174_RS11000 or ECP02999174_RS08060

92. anteisopentadecanoyl-Phosphatidylglycerophosphate phosphohydrolase (PGPPAI15), EC 3.1.3.27
   Water + Phosphatidylglycerophosphate (12-methyl-tetradecanoyl, anteiso-C15) => Phosphatidylglycerol (12-methyl-tetradecanoyl, anteiso-C15) + hydrogenphosphate  (cytosol)
   Genes: ECP02999174_RS02405 or ECP02999174_RS07465

93. anteisopentadecanoyl-CDPdiacylglycerol-serine O-phosphatidyltransferase (PSSAAI15), EC 2.7.8.8
   CDP-1,2-dianteisopentadecanoylglycerol (12-methyl-tetradecanoyl, anteiso-C15) + L-serine => CMP + proton + Phosphatidylserine (12-methyl-tetradecanoyl, anteiso-C15)  (cytosol)
   Genes: ECP02999174_RS14865

94. anteisopentadecanoyl-phosphatidylserine decarboxylase (PSDAI15), EC 4.1.1.65
   proton + Phosphatidylserine (12-methyl-tetradecanoyl, anteiso-C15) => Carbon dioxide + Phosphatidylethanolamine (12-methyl-tetradecanoyl, anteiso-C15)  (cytosol)
   Genes: ECP02999174_RS23745

95. anteisoheptadecanoyl-glycerol-3-phosphate O-acyltransferase (G3PATAI17), EC 2.3.1.15
   fa12coa,Anteiso-C17:0 CoA Anteisoheptadecanoyl-CoA + Glycerol 3-phosphate => 1-anteisoheptadecanoyl-sn-glycerol 3-phosphate (14-methyl-hexadecanoyl, anteiso-C17) + Coenzyme A  (cytosol)
   Genes: ECP02999174_RS23140 or (ECP02999174_RS17690 and ECP02999174_RS06585)

96. anteisoheptadecanoyl-1-acylglycerol-3-phosphate O-acyltransferase (ACOAAGPATAI17), EC 2.3.1.51
   1-anteisoheptadecanoyl-sn-glycerol 3-phosphate (14-methyl-hexadecanoyl, anteiso-C17) + fa12coa,Anteiso-C17:0 CoA Anteisoheptadecanoyl-CoA => Coenzyme A + 1,2-dianteisoheptadecanoyl-sn-glycerol 3-phosphate (14-methyl-hexadecanoyl, anteiso-C17)  (cytosol)
   Genes: ECP02999174_RS17450

97. anteisoheptadecanoyl-phosphatidate cytidylyltransferase (DASYNAI17), EC 2.7.7.41
   CTP + proton + 1,2-dianteisoheptadecanoyl-sn-glycerol 3-phosphate (14-methyl-hexadecanoyl, anteiso-C17) => CDP-1,2-dianteisoheptadecanoylglycerol (14-methyl-hexadecanoyl, anteiso-C17) + Diphosphate  (cytosol)
   Genes: ECP02999174_RS00865 or ECP02999174_RS08065

98. anteisoheptadecanoyl-CDPdiacylglycerolsn-glycerol-3-phosphate 3-phosphatidyltransferase (PGSAAI17), EC 2.7.8.5
   CDP-1,2-dianteisoheptadecanoylglycerol (14-methyl-hexadecanoyl, anteiso-C17) + Glycerol 3-phosphate => CMP + proton + Phosphatidylglycerophosphate (14-methyl-hexadecanoyl, anteiso-C17)  (cytosol)
   Genes: ECP02999174_RS11000 or ECP02999174_RS08060